Lactobacillus salivarius strain KLA001 (Tjmoutinho/Lactobacillus): Tryptophan metabolism
Organism: Ligilactobacillus salivarius
3 reactions and 2 genes.
The model file names no subsystems; reactions are grouped by the subsystem or pathway that their identifiers have in BiGG, VMH, KEGG or MetaCyc, so a group may be only a fragment of its pathway.

1. rxn03366 (rxn03366_c), EC 1.2.1.-
   H2O + NADP + 5-(2'-Formylethyl)-4,6-dihydroxypicolinate <=> NADPH + 2 H+ + 5-(2'-Carboxyethyl)-4,6-dihydroxypicolinate  (cytosol)
   Genes: 1624__SBML_DOTfSBML_DOT__peg_._138

2. rxn03365 (rxn03365_c), EC 1.2.1.-
   H2O + NAD + 5-(2'-Formylethyl)-4,6-dihydroxypicolinate <=> NADH + 2 H+ + 5-(2'-Carboxyethyl)-4,6-dihydroxypicolinate  (cytosol)
   Genes: 1624__SBML_DOTfSBML_DOT__peg_._138

3. Indole-3-acetamide amidohydrolase (rxn02222_c), EC 3.5.1.4
   H2O + Indole-3-acetamide => NH3 + Indoleacetate  (cytosol)
   Genes: 1624__SBML_DOTfSBML_DOT__peg_._1956

Genes: 1624__SBML_DOTfSBML_DOT__peg_._138, 1624__SBML_DOTfSBML_DOT__peg_._1956